SRR9220057.asm1 (Gibbons-Lab/2021_microbiome_course_data): genome-scale metabolic model of an organism or community that the file does not name
File SRR9220057.asm1.xml.gz in the GitHub repository Gibbons-Lab/2021_microbiome_course_data.
Description: This model was built with CarveMe version 1.5.1

The model has 4094 reactions, 2271 metabolites and 1781 genes. Metabolites by compartment: cytosol 1321, periplasm 480, extracellular space 470.
The model file names no subsystems; reactions are grouped by the subsystem or pathway that their identifiers have in BiGG, VMH, KEGG or MetaCyc, so a group may be only a fragment of its pathway.

Subsystems (reactions, genes):
- Exchange and demand reactions: 465, 0
- Transport, Inner Membrane: 415, 355
- Transport, Outer Membrane Porin: 286, 14
- Transport: 235, 288
- Alternate Carbon Metabolism: 214, 264
- Cofactor and Prosthetic Group Biosynthesis: 164, 204
- Glycerophospholipid metabolism: 163, 30
- Nucleotide Salvage Pathway: 151, 130
- Fatty Acid Metabolism: 141, 16
- Inorganic Ion Transport and Metabolism: 110, 121
- Transport, Outer Membrane: 92, 29
- PHAs Metabolism: 73, 3
- Transport, extracellular: 70, 83
- Oxidative Phosphorylation: 60, 123
- Arginine and proline metabolism: 59, 63
- Reactions with no subsystem: 58, 50
- Membrane Lipid Metabolism: 57, 26
- Cell Envelope Biosynthesis: 53, 43
- Amino Acid Metabolism: 50, 20
- Nucleotide Metabolism: 48, 19
- Murein Recycling: 38, 49
- Glycolysis / Gluconeogenesis: 31, 66
- Purine and Pyrimidine Biosynthesis: 31, 38
- Methionine Metabolism: 30, 32
- Nitrogen metabolism: 28, 34
- Tyrosine, Tryptophan, and Phenylalanine Metabolism: 26, 45
- Cofactor and Prosthetic Group Metabolism: 25, 29
- Valine, leucine, and isoleucine metabolism: 23, 35
- Transport, ABC system: 23, 29
- Amino acids and related molecules: 21, 21
- Alternate Carbon and Nitrogen source, Amines and Polyamines Metabolism: 21, 15
- Cysteine Metabolism: 20, 40
- Pyruvate metabolism: 20, 50
- Citric Acid Cycle: 19, 40
- Transport, solvent extrusion: 19, 10
- Carbohydrates and related molecules: 18, 15
- Threonine and Lysine Metabolism: 18, 36
- Glycine and Serine Metabolism: 17, 36
- Folate Metabolism: 17, 25
- Butanoate metabolism: 16, 22
- Murein Biosynthesis: 16, 22
- Starch and sucrose metabolism: 15, 15
- Histidine metabolism: 15, 18
- Pentose phosphate pathway: 15, 28
- Alternate Carbon and Nitrogen source, Dipeptide Metabolism: 14, 2
- ATP-driven transport: 13, 17
- Valine, leucine and isoleucine degradation: 12, 17
- Aromatic Compounds Degradation, B Ketoadipate pathway: 11, 9
- Energy Production and Conversion: 11, 9
- Purine metabolism: 11, 10
- Alanine and Aspartate Metabolism: 11, 23
- Lysine metabolism: 11, 11
- Iron uptake and metabolism: 11, 10
- Xenobiotic tolerance: 11, 4
- Carbohydrate Metabolism: 10, 9
- Secondary transporters: 10, 11
- Alternate Carbon and Nitrogen source, D Amino acids Metabolism: 9, 2
- 4 hydroxyphenylacetate catabolism: 9, 5
- Aromatic Compounds Degradation, Toluene Pathway: 9, 1
- Fructose and mannose metabolism: 9, 14
- Lipids: 9, 12
- Phenylalanine, tyrosine and tryptophan biosynthesis: 9, 11
- Pyrimidine metabolism: 9, 9
- Glutamate metabolism: 9, 21
- Central Metabolism: 8, 12
- Methylglyoxal Metabolism: 8, 20
- Fatty Acid Degradation: 8, 11
- Vitamins and Cofactor Biosynthesis: 8, 6
- Lipid Metabolism: 8, 7
- Glycine, serine and threonine metabolism: 8, 18
- Aromatic Compound degradation: 8, 8
- Phosphate and sulfur: 8, 3
- Anaplerotic Reactions: 8, 11
- Metabolite Repair: 8, 2
- Alternate Carbon, Levulinate Metabolism: 7, 2
- Nucleotides: 7, 7
- Energy Metabolism: 7, 15
- Fatty acid activation: 7, 6
- Glyoxylate Metabolism: 6, 12
- Aromatic Compounds Degradation, Nicotinic acid pathway: 6, 2
- Lysine biosynthesis: 6, 4
- Propanoate metabolism: 6, 4
- Heavy Metal Tolerance: 6, 3
- Terpenoid backbone biosynthesis: 6, 4
- NAD Metabolism: 6, 7
- Polyprenyl Metabolism: 6, 4
- Aromatic Acid Breakdown: 5, 9
- Nucleotides and nucleic acids: 5, 5
- Pentose and glucuronate interconversions: 5, 5
- Transport of unknown mechanism: 5, 1
- Redox Metabolism: 5, 10
- Tryptophan metabolism: 5, 9
- Sulfur metabolism: 5, 6
- PEP-dependent transporter: 5, 15
- Galactose metabolism: 5, 5
- Membrane bioenergetics: 5, 17
- Glyoxylate and dicarboxylate metabolism: 5, 12
- Folate biosynthesis: 5, 5
- Tyrosine metabolism: 5, 4
- Phenylalanine metabolism: 5, 6
- Glycolysis: 4, 3
- Selenoamino acid metabolism: 4, 6
- TCA cycle: 4, 7
- Sterol Biosynthesis: 4, 1
- Fatty acid synthesis: 4, 7
- Xylan Metabolism: 4, 1
- Riboflavin metabolism: 3, 9
- Phosphonate and phosphinate metabolism: 3, 1
- Purine metabolism (De novo): 3, 4
- Glycerolipid metabolism: 3, 12
- Vitamin B12 and protoheme metabolism: 3, 2
- Other Amino Acid Metabolism: 3, 4
- Nicotinate and nicotinamide metabolism: 3, 2
- Cell Envelope Biosynthesis, Cellulose Metabolism: 3, 5
- Lysine degradation: 3, 4
- One carbon pool by folate: 3, 5
- Oxidoreduction of electron transfer metabolites: 3, 5
- Alternate Carbon source: 3, 4
- Glutathione metabolism: 3, 4
- Respiratory chain: 3, 11
- Inorganic polyphosphates metabolism: 3, 2
- Channel-type facilitator: 3, 11
- Cell Wall/Membrane/Envelope Metabolism: 3, 3
- Inositol phosphate metabolism: 3, 3
- Pantothenate and CoA biosynthesis: 2, 2
- Ubiquinone and other terpenoid-quinone biosynthesis: 2, 2
- Benzoate degradation: 2, 2
- penicillin breakdown: 2, 4
- Thiamine metabolism: 2, 2
- Coenzymes and prosthetic groups: 2, 2
- Stickland Reaction: 2, 2
- beta-Alanine metabolism: 2, 2
- Alternate Carbon and Nitrogen source, Ectoine Metabolism: 2, 2
- ROS Detoxification: 2, 5
- Glycerolipid Synthesis: 2, 2
- Sulfite metabolism: 2, 5
- Aromatic Compounds Degradation, Phenylacetyl CoA Catabolom: 2, 1
- Phenylacetyl-CoA pathway: 2, 3
- Pyrimidine catabolism: 2, 2
- Putative Transporters: 2, 2
- Glucan Metabolism: 2, 1
- Mannan Metabolism: 2, 0
- Mannitol Metabolism: 2, 1
- Nitrite metabolism: 2, 2
- Biomass and maintenance functions: 2, 2
- Gluconeogenesis: 2, 4
- Vitamin B6 metabolism: 2, 3
- Aminosugar metabolism: 2, 4
- Alternate Carbon: 1, 1
- Alanine, aspartate and glutamate metabolism: 1, 2
- Urea cycle and metabolism of amino groups: 1, 3
- Cofactor and Prosthetic Group Biosynthesis, Thiamine Metabolism: 1, 0
- PHB byosynthesis: 1, 1
- Aminosugars metabolism: 1, 1
- Amino acid metabolism: Valine, Leucine and Isoleucine biosynthesis: 1, 4
- Alternate Carbon, Butanediol Metabolism: 1, 2
- Vitamins & Cofactor Biosynthesis: 1, 0
- IMP Biosynthesis: 1, 2
- Ubiquinone Biosynthesis: 1, 1
- Cofactor and Prosthetic Group Biosynthesis, Pantothenate and CoA Biosynthesis: 1, 1
- Urea cycle/amino group metabolism: 1, 1
- ARG transport: 1, 1
- Other function: 1, 1
- Carbon metabolism: 1, 2
- UTP/CTP de novo Synthesis: 1, 1
- Alternate Carbon, Ascorbate and Aldarate Metabolism: 1, 1
- Methionine Salvage: 1, 1
- Methane metabolism: 1, 11
- Photosynthesis: 1, 2
- Cholesterol metabolism: 1, 3
- Calvin cycle/Pentose phosphate pathway: 1, 1
- Hydrogen production: 1, 2
- Teichoic acid biosynthesis: 1, 1
- Citrate cycle (TCA cycle): 1, 1
- Fatty acid elongation: 1, 8
- Laminarine Metabolism: 1, 1
- Membrane Metabolism: 1, 5
- Cofactor and Prosthetic Group Biosynthesis, Terpenoid backbone biosynthesis: 1, 1
- 1 2 Propanediol Catabolism: 1, 3
- Inositol Metabolism: 1, 2
- Cofactor biosynthesis: Folate biosynthesis: 1, 1
- Other: 1, 0
- NO3 transport: 1, 2
- Porphyrin and chlorophyll metabolism: 1, 1
- Pyruvate metabolism/TCA Reactions: 1, 1
- Glyoxylate Biosynthesis: 1, 0
- Aromatic Compounds Degradation, Homogentisate pathway: 1, 0
- Phosphonate and phosphate metabolism: 1, 2
- CoA Biosynthesis: 1, 1
- Translation: 1, 2
- Raffinose Metabolism: 1, 0
- siderophore biosynthesis: 1, 1
- superoxide radicals degradation: 1, 2
- FUM transport: 1, 1
- Sulfur Cysteine and methionine metabolism: 1, 1
- UREA CYCLE: 1, 2

Biomass reaction Biomass reaction: 0.000223 10-Formyltetrahydrofolate + 0.513689 L-Alanine + 0.000223 S-Adenosyl-L-methionine + 0.295792 L-Arginine + 0.241055 L-Asparagine + 0.241055 L-Aspartate + 54.1248 ATP + 0.005205 Calcium + 0.005205 Chloride + 0.000576 Coenzyme A + 0.0001 Co2+ + 0.133508 CTP + 0.000709 Copper + 0.09158 L-Cysteine + 0.026166 DATP + 0.027017 DCTP + 0.027017 DGTP + 0.026166 DTTP + 0.000223 Flavin adenine dinucleotide oxidized + 0.006715 Fe2+ + 0.007808 Iron (Fe3+) + 0.26316 L-Glutamine + 0.26316 L-Glutamate + 0.612638 Glycine + 0.215096 GTP + 48.6015 H2O + 0.094738 L-Histidine + 0.290529 L-Isoleucine + 0.195193 Potassium + 0.450531 L-Leucine + 0.343161 L-Lysine + 0.153686 L-Methionine + 0.008675 Magnesium + 0.000223 5,10-Methylenetetrahydrofolate + 0.000691 Manganese + 0.0001 Menaquinol 8 + 0.001831 Nicotinamide adenine dinucleotide + 0.000447 Nicotinamide adenine dinucleotide phosphate + 0.185265 L-Phenylalanine + 0.221055 L-Proline + 0.000223 Pyridoxal 5'-phosphate + 0.000223 Riboflavin C17H20N4O6 + 0.215792 L-Serine + 0.004338 Sulfate + 0.000223 5,6,7,8-Tetrahydrofolate + 0.000223 Thiamine diphosphate + 0.253687 L-Threonine + 0.056843 L-Tryptophan + 0.137896 L-Tyrosine + 0.1 Undecaprenyl-diphospho-N-acetylmuramoyl-(N-acetylglucosamine)-L-ala-D-glu-meso-2,6-diaminopimeloyl-D-ala-D-ala + 0.144104 UTP + 0.423162 L-Valine + 0.000341 Zinc => 53.95 ADP + 53.95 H+ + 53.9457 Phosphate + 0.773903 Diphosphate